Reactions with no subsystem in Peptostreptococcus stomatis DSM 17678
Subsystem of Peptostreptococcus_stomatis_DSM_17678 (opencobra/cobratoolbox), a genome-scale metabolic model of Peptostreptococcus stomatis DSM 17678. It holds 3 reactions and 14 genes.

reaction | equation | compartment | EC | gene rule | PMID
ATPS4: ATP synthase (four protons for one ATP) | ADP [cytosol] + 4 H+ [extracellular space] + phosphate [cytosol] => ATP [cytosol] + H2O [cytosol] + 3 H+ [cytosol] | several | - | 596315.3.peg.1033 and 596315.3.peg.1034 and 596315.3.peg.1035 and 596315.3.peg.1036 and 596315.3.peg.1037 and 596315.3.peg.1038 and 596315.3.peg.1039 and 596315.3.peg.1040 | -
CYTBD: cytochrome oxidase bd (ubiquinol-8: 2 protons) | 2 H+ [cytosol] + 0.5 O2 [cytosol] + Ubiquinol-8 [cytosol] => H2O [cytosol] + 2 H+ [extracellular space] + Ubiquinone-8 [cytosol] | several | - | unknown genes and (g.2602.peg.1205 or g.2602.peg.446 or g.2602.peg.868 or g.2602.peg.1047) and unknown gene and (g.2602.peg.1345 or g.2602.peg.758) and unknown gene | -
biomass081 | 0.0079397 10-Formyltetrahydrofolate + 0.0079397 2-Demethylmenaquinone 8 + 0.0079397 5-Methyltetrahydrofolate + 0.0079397 acyl carrier protein + 0.0018061 Peptidoglycan polymer (n subunits) + 0.0079397 Adenosylcobalamin + 0.0018061 Anteisoheptadecanoyllipoteichoic acid (n=24), linked, unsubstituted + 0.0018061 Anteisoheptadecanoyllipoteichoic acid (n=24), linked, N-acetyl-D-glucosamine + 0.0018061 Anteisoheptadecanoyllipoteichoic acid (n=24), linked, D-alanine substituted + 0.0018061 Anteisoheptadecanoyllipoteichoic acid (n=24), linked, glucose substituted + 0.26756 L-alanine + 0.0079397 S-Adenosyl-L-methionine + 0.1934 L-argininium(1+) + 0.14833 L-asparagine + 0.14833 L-aspartate(1-) + 41.2914 ATP + 0.0079397 calcium(2+) + 0.0079397 Chloride + 0.0085871 cardiolipin (tetraoctadecanoyl, n-C18:0) + 0.0085871 cardiolipin (14-methyl-hexadecanoyl, anteiso-C17) + 0.0085871 cardiolipin (15-methyl-hexadecanoyl, iso-C17) + 0.0079397 CoA + 0.0079397 Co2+ + 0.026124 CTP + 0.0079397 Cu2+ + 0.056954 L-cysteine + 0.017023 dATP + 0.009854 dCTP + 0.009854 dGTP + DNA replication + 0.017023 dTTP + 0.0079397 FAD + 0.0079397 Fe2+ + 0.0079397 Fe3+ + 0.26101 L-glutamine + 0.26101 L-glutamate(1-) + 0.40933 Glycine + 0.0018061 glycerol teichoic acid (n=45), linked, unsubstituted + 0.0018061 glycerol teichoic acid (n=45), linked, D-ala substituted + 0.0018061 glycerol teichoic acid (n=45), linked, glucose substituted + 0.0079397 Reduced glutathione + 0.042403 GTP + 41.257 H+ + 0.081948 L-histidine + 0.0018061 Isoheptadecanoyllipoteichoic acid (n=24), linked, unsubstituted + 0.0018061 Isoheptadecanoyllipoteichoic acid (n=24), linked, N-acetyl-D-glucosamine + 0.0018061 Isoheptadecanoyllipoteichoic acid (n=24), linked, D-alanine substituted + 0.0018061 Isoheptadecanoyllipoteichoic acid (n=24), linked, glucose substituted + 0.27043 L-isoleucine + 0.0079397 potassium + 0.34746 L-leucine + 0.3237 L-lysinium(1+) + 0.1135 L-methionine + 0.0079397 magnesium + 0.0079397 Mn2+ + 0.0079397 Menaquinone 8 + 0.0079397 NAD+ + 0.0079397 NADP+ + 0.0085871 phosphatidylethanolamine (dioctadecanoyl, n-C18:0) + 0.0085871 Phosphatidylethanolamine (14-methyl-hexadecanoyl, anteiso-C17) + 0.0085871 Phosphatidylethanolamine (15-methyl-hexadecanoyl, iso-C17) + 0.0085871 Phosphatidylglycerol (dioctadecanoyl, n-C18:0) + 0.0085871 Phosphatidylglycerol (14-methyl-hexadecanoyl, anteiso-C17) + 0.0085871 Phosphatidylglycerol (15-methyl-hexadecanoyl, iso-C17) + 0.17619 L-phenylalanine + 0.0079397 Protoheme + 0.16103 L-proline + Protein biosynthesis + 0.0079397 Putrescine + 0.0079397 Pyridoxal 5-phosphate + 0.0079397 Ubiquinone-8 + 0.0079397 Riboflavin + RNA transcription + 0.21675 L-serine + 0.0079397 Siroheme + 0.0079397 sulfate + 0.0079397 Spermidine + 0.0018061 Stearoyllipoteichoic acid (n=24), linked, unsubstituted + 0.0018061 Stearoyllipoteichoic acid (n=24), linked, N-acetyl-D-glucosamine + 0.0018061 Stearoyllipoteichoic acid (n=24), linked, D-alanine substituted + 0.0018061 Stearoyllipoteichoic acid (n=24), linked, glucose substituted + 0.0018061 minor teichoic acid (acetylgalactosamine glucose phosphate, n=30) + 0.0079397 5,6,7,8-Tetrahydrofolate + 0.0079397 Thiamine diphosphate + 0.18684 L-threonine + 0.054496 L-tryptophan + 0.11104 L-tyrosine + 0.0018061 Undecaprenyl diphosphate + 0.028225 UTP + 0.30772 L-valine + 0.0079397 Zinc => 0.0072242 Peptidoglycan polymer (n-1 subunits) + 41.257 ADP + 0.0079397 apoprotein + Produced biomass + 0.0079397 Cobinamide + 0.0079397 5,6-Dimethylbenzimidazole + 45.354 H2O + 41.2491 phosphate + 0.1849 Diphosphate | cytosol | - | - | -

Genes: 596315.3.peg.1033, 596315.3.peg.1034, 596315.3.peg.1035, 596315.3.peg.1036, 596315.3.peg.1037, 596315.3.peg.1038, 596315.3.peg.1039, 596315.3.peg.1040, g.2602.peg.1205, g.2602.peg.446, g.2602.peg.868, g.2602.peg.1047, g.2602.peg.1345, g.2602.peg.758